One subsystem of Generic genome-scale metabolic model of Homo sapiens (QuantitativeBiology/ai-hackathon-humangem), a genome-scale metabolic model of Homo sapiens: 42 reactions and 35 genes.

reaction | equation | compartment | EC | gene rule | PMID
2-(Nomega-L-arginino)succinate arginine-lyase (fumarate-forming) | arginine + fumarate ⇌ argininosuccinate | cytosol | 4.3.2.1 | ASL | 11092456, 12055339
(S)-1-pyrroline-5-carboxylate:NAD+ oxidoreductase | 1-pyrroline-5-carboxylate + 2 H2O + NAD+ → glutamate + H+ + NADH | mitochondria | 1.2.1.88 | ALDH4A1 | -
L-glutamate:NAD+ oxidoreductase (deaminating) | AKG + 2 H+ + NADH + NH3 ⇌ glutamate + H2O + NAD+ | mitochondria | 1.4.1.3 | GLUD1 or GLUD2 | 11254391, 3377777
L-glutamate:NADP+ oxidoreductase (deaminating) | AKG + 2 H+ + NADPH + NH3 ⇌ glutamate + H2O + NADP+ | mitochondria | 1.4.1.3 | GLUD1 or GLUD2 | 11254391, 3377777
L-Aspartate:2-oxoglutarate aminotransferase | AKG + aspartate ⇌ glutamate + OAA | mitochondria | 2.6.1.1 | GOT2 | 3207426, 7499788, 7719646
L-Alanine:2-oxoglutarate aminotransferase | AKG + alanine ⇌ glutamate + pyruvate | mitochondria | 2.6.1.2 | GPT2 | 15663181, 2088925, 454616
4-aminobutanoate:2-oxoglutarate aminotransferase | 4-aminobutyrate + AKG ⇌ glutamate + succinate semialdehyde | mitochondria | 2.6.1.19 | ABAT | -
L-Glutamate:ammonia ligase (ADP-forming) | ATP + glutamate + NH3 → ADP + glutamine + Pi | mitochondria | 6.3.1.2 | GLUL | 11080211, 1356223, 14583610, 16213501, 7595668, 8838581, 9053810
L-glutamine amidohydrolase | glutamine + H2O → glutamate + H+ + NH3 | mitochondria | 3.5.1.2, 3.5.1.38 | GLS | 11015561, 11130979, 17267261, 6704422
L-Glutamine:pyruvate aminotransferase | glutamine + pyruvate → 2-oxoglutaramate + alanine | mitochondria | 2.6.1.15, 2.6.1.63 | AADAT or KYAT3 | 12850267, 1296212, 3003500, 4762917, 4797019, 4822504, 5059882
2-oxoglutaramate amidohydrolase | 2-oxoglutaramate + H2O → AKG + H+ + NH3 | mitochondria | 3.5.1.3 | NIT2 | 3003502, 319948, 4436326, 5114531, 894284
3-sulfino-L-alanine:2-oxoglutarate aminotransferase | 3-sulfinoalanine + AKG + H+ → 3-sulfinylpyruvic acid + glutamate | mitochondria | 2.6.1.1, 2.6.1.7 | GOT2 | -
L-tyrosine:2-oxoglutarate aminotransferase | AKG + tyrosine → 4-hydroxyphenylpyruvate + glutamate | mitochondria | 2.6.1.5, 2.6.1.57, 2.6.1.1 | GOT2 or TAT | -
succinate-semialdehyde:NAD+ oxidoreductase | H2O + NAD+ + succinate semialdehyde → 2 H+ + NADH + succinate | mitochondria | 1.2.1.24, 1.2.1.16 | ALDH5A1 | 3190233, 656447, 7616245, 7814412
succinate-semialdehyde:NADP+ oxidoreductase | H2O + NADP+ + succinate semialdehyde → 2 H+ + NADPH + succinate | mitochondria | 1.2.1.16 | - | 4066712, 7814412
Formation of 4-Hydroxy-Butyrate | H+ + NADH + succinate semialdehyde → NAD+ + 4-Hydroxy-Butyrate | mitochondria | 2.3.1.9 | - | 9553943, 3126356
glutathione:NADP+ oxidoreductase | GSSG + H+ + NADPH → 2 GSH + NADP+ | mitochondria | 1.8.1.7 | GSR | 10708558, 10781871, 1154381, 12821209, 237922, 3003504, 31912, 4380255, 6170346, 8981046, 9621574
Carbon-dioxide:ammonia ligase (ADP-forming,carbamate-phosphorylating) | 2 ATP + CO2 + H2O + NH3 → 2 ADP + carbamoyl-phosphate + 2 H+ + Pi | mitochondria | 6.3.4.16 | CPS1 | 15897806, 175068, 2893372, 3886433, 4347313, 7248316
glutathione:NADP+ oxidoreductase | GSSG + H+ + NADPH → 2 GSH + NADP+ | cytosol | 1.8.1.7 | GSR | 10708558, 10781871, 1154381, 12821209, 237922, 3003504, 31912, 4380255, 6170346, 8981046, 9621574
gamma-glutamylcyclotransferase (5-oxoproline) | 5-oxoproline + GSH ⇌ gamma-glutamylglutathione | cytosol | 4.3.2.9 | GGCT | 2570694, 6150932
N-acetylglutamate synthase (N-acetyl-L-asparagine) | CoA + H+ + N-acetyl-L-asparagine ⇌ acetyl-CoA + asparagine | mitochondria | 2.3.1.1 | NAGS | 12594532, 12459178
acetyl-CoA:L-aspartate N-acetyltransferase | acetyl-CoA + aspartate → CoA + H+ + N-acetyl-L-aspartate | mitochondria | 2.3.1.17 | ASPNAT | -
L-asparagine amidohydrolase | asparagine + H2O → aspartate + H+ + NH3 | mitochondria | 3.4.19.5 | ASRGL1 or ASPG | -
aspartoacylase (N-acetyl-L-asparagine) | H2O + N-acetyl-L-asparagine ⇌ acetate + asparagine | cytosol | 3.5.1.15 | ASPA or ACY3 | 10837925, 8252036
L-asparagine amidohydrolase | asparagine + H2O → aspartate + H+ + NH3 | cytosol | 3.5.1.1, 3.5.1.38 | ASRGL1 or ASPG | 4311065, 4894450
L-Citrulline:L-aspartate ligase (AMP-forming) | aspartate + ATP + citrulline → AMP + argininosuccinate + H+ + PPi | cytosol | 6.3.4.5 | ASS1 | 12055339, 518841, 6194510, 650761, 652976, 7776957
L-Aspartate:2-oxoglutarate aminotransferase | AKG + aspartate ⇌ glutamate + OAA | cytosol | 2.6.1.1 | GOT1 or GOT1L1 | 3207426, 7499788, 7719646
L-Glutamate:ammonia ligase (ADP-forming) | ATP + glutamate + NH3 → ADP + glutamine + Pi | cytosol | 6.3.1.2 | GLUL | 11080211, 1356223, 14583610, 16213501, 7595668, 8838581, 9053810
L-aspartate:L-glutamine amido-ligase (AMP-forming) | aspartate + ATP + glutamine + H2O → AMP + asparagine + glutamate + H+ + PPi | cytosol | 6.3.5.4 | ASNS | 4216348
L-Alanine:2-oxoglutarate aminotransferase | AKG + alanine ⇌ glutamate + pyruvate | cytosol | 2.6.1.2 | GPT | 15663181, 2088925, 454616
L-glutamate 1-carboxy-lyase (4-aminobutanoate-forming) | glutamate + H+ → 4-aminobutyrate + CO2 | cytosol | 4.1.1.15 | GAD1 or GAD2 | -
glutamic-pyruvic transaminase ((S)-2-aminobutanoate) | (S)-2-aminobutanoate + AKG ⇌ 2-oxobutyrate + glutamate | cytosol | 2.6.1.2 | GPT | 6820415
L-Glutamine:pyruvate aminotransferase | glutamine + pyruvate → 2-oxoglutaramate + alanine | cytosol | 2.6.1.15, 2.6.1.63 | KYAT1 | 12850267, 1296212, 3003500, 4762917, 4797019, 4822504, 5059882
2-oxoglutaramate amidohydrolase | 2-oxoglutaramate + H2O → AKG + H+ + NH3 | cytosol | 3.5.1.3 | NIT2 | 3003502, 319948, 4436326, 5114531, 894284
alanine racemase | D-alanine ⇌ alanine | cytosol | - | - | -
L-glutamine amidohydrolase | glutamine + H2O → glutamate + H+ + NH3 | cytosol | 3.5.1.2, 3.5.1.38 | CAD or GLS2 | 11015561, 11130979, 17267261, 6704422
D-Aspartate:oxygen oxidoreductase (deaminating) | D-aspartate + FAD + H2O → FADH2 + H+ + NH3 + OAA | peroxisome | 1.4.3.1 | DDO | -
N-Acetyl-L-aspartate amidohydrolase | H2O + N-acetyl-L-aspartate → acetate + aspartate | cytosol | 3.5.1.15 | ASPA or ACY3 | -
carbamoyl-phosphate synthase (ATP) | 2 ATP + HCO3- + NH3 → 2 ADP + carbamoyl-phosphate + H+ + Pi | mitochondria | 6.3.4.16 | CPS1 | -
MAR20071 | epsilon-(gamma-L-Glutamyl)-L-lysine → 5-oxoproline + lysine | cytosol | 4.3.2.8 | GGACT | -
gamma-glutamylcyclotransferase ((S)-2-aminobutanoate) | (S)-2-aminobutanoate + 5-oxoproline ⇌ gamma-L-glutamyl-L-alpha-aminobutyrate | cytosol | 4.3.2.9 | GGCT | 2570694, 6150932
MAR20072 | epsilon-(gamma-L-Glutamyl)-L-lysine → 5-oxoproline + lysine | nucleus | 4.3.2.8 | GGACT | -

Subsystem: Alanine, aspartate and glutamate metabolism